One subsystem of filtered-Reactions.tbl (DriesClose/Validation-PaRMMoSaHN), a genome-scale metabolic model of an organism or community that the file does not name: 4 reactions and 9 genes.

1. 3-dehydro-bile acid Δ4,6-reductase, EC 1.3.1.116
   H+ + NADH + 12alpha-Hydroxy-3-oxochola-4,6-dienoate → NAD + 12-alpha-hydroxy-3 oxochol-4-enoate  (cytosol)
   Genes: OCPOBL_01400 or OCPOBL_02050 or OCPOBL_09800 or OCPOBL_15855 or OCPOBL_18790 or OCPOBL_19855 or OCPOBL_19860 or OCPOBL_25325

2. rxn43871_c0, EC 1.3.1.114
   H+ + NADH + 12-alpha-hydroxy-3 oxochol-4-enoate → NAD + (5beta,12alpha)-12-hydroxy-3-oxocholan-24-oate  (cytosol)
   Genes: OCPOBL_08115

3. 3-dehydro-bile acid Δ4,6-reductase, EC 1.3.1.116
   H+ + NADH + 3-oxochol-4,6-dienoate-c0 → NAD + 3-oxochol-4-en-24-oate-c0  (cytosol)
   Genes: OCPOBL_01400 or OCPOBL_02050 or OCPOBL_09800 or OCPOBL_15855 or OCPOBL_18790 or OCPOBL_19855 or OCPOBL_19860 or OCPOBL_25325

4. 3-dehydro-bile acid Δ4,6-reductase, EC 1.3.1.114
   H+ + NADH + 3-oxochol-4-en-24-oate-c0 → NAD + 3-Oxo-5beta-cholanate  (cytosol)
   Genes: OCPOBL_08115

Subsystem: bile acid 7beta-dehydroxylation